One subsystem of KBase model GCF_000734895.2, a genome-scale metabolic model of Calothrix sp. 336/3: 4 reactions and 6 genes.
The model file names no subsystems; reactions are grouped by the subsystem or pathway that their identifiers have in BiGG, VMH, KEGG or MetaCyc, so a group may be only a fragment of its pathway.

reaction | equation | compartment | EC | gene rule | PMID
gamma-L-Glutamyl-L-cysteine:glycine ligase (ADP-forming) | ATP + Glycine + gamma-Glutamylcysteine → ADP + Phosphate + GSH + H+ | cytosol | 6.3.2.3 | IJ00_RS22425 | -
glutathione gamma-glutamylaminopeptidase | H2O + GSH ⇌ L-Glutamate + Cys-Gly | cytosol | 2.3.2.2, 3.4.19.13 | IJ00_RS05415 | -
L-cysteinylglycine dipeptidase | H2O + Cys-Gly ⇌ Glycine + L-Cysteine | cytosol | 3.4.11.1, 3.4.11.2, 3.4.11.23 | IJ00_RS15145 or IJ00_RS11970 or IJ00_RS11940 or IJ00_RS11940 | -
glutathione:NADP+ oxidoreductase | NADP + 2 GSH ⇌ NADPH + H+ + Oxidized glutathione | cytosol | 1.6.4.2, 1.8.1.7 | IJ00_RS14490 | -

Subsystem: Glutathione metabolism